SGB_021 (petemeng/metagenomics-best-practices): stearate biosynthesis IV
Organism: an organism or community that the file does not name
100 reactions and 9 genes.

1. Butanoate:CoA ligase (AMP-forming), EC 6.2.1.2, 6.2.1.3
   ATP + CoA + Butyrate → PPi + H+ + AMP + Butyryl-CoA  (cytosol)
   KEGG R01176; MetaNetX MNXR106852

2. Palmitate:CoA ligase (AMP-forming), EC 6.2.1.2, 6.2.1.3
   ATP + CoA + Palmitate → PPi + H+ + AMP + Palmitoyl-CoA  (cytosol)
   KEGG R01280; MetaNetX MNXR99153

3. FACOAL140(ISO), EC 6.2.1.2, 6.2.1.3
   ATP + CoA + fa1 → PPi + AMP + fa1coa  (cytosol)

4. FACOAL150(anteiso), EC 6.2.1.2, 6.2.1.3
   ATP + CoA + fa4 → PPi + AMP + fa4coa  (cytosol)

5. FACOAL150(ISO), EC 6.2.1.2, 6.2.1.3
   ATP + CoA + fa3 → PPi + AMP + fa3coa  (cytosol)

6. FACOAL160(ISO), EC 6.2.1.2, 6.2.1.3
   ATP + CoA + fa6 → PPi + AMP + fa6coa  (cytosol)

7. FACOAL170(anteiso), EC 6.2.1.2, 6.2.1.3
   ATP + CoA + fa12 → PPi + AMP + fa12coa  (cytosol)

8. FACOAL170(ISO), EC 6.2.1.2, 6.2.1.3
   ATP + CoA + fa11 → PPi + AMP + fa11coa  (cytosol)

9. (3R)-3-Hydroxybutanoyl-[acyl-carrier-protein] hydro-lyase, EC 4.2.1.59
   (R)-3-Hydroxybutanoyl-[acyl-carrier protein] → H2O + But-2-enoyl-[acyl-carrier protein]  (cytosol)
   KEGG R04428; MetaNetX MNXR94886

10. 3-hydroxyacyl-[acyl-carrier-protein] dehydratase (n-C4:0), EC 4.2.1.59
   (R)-3-Hydroxyacyl-[acyl-carrier protein] ⇌ H2O + But-2-enoyl-[acyl-carrier protein]  (cytosol)

11. (3R)-3-Hydroxybutanoyl-[acyl-carrier-protein] hydro-lyase, EC 2.3.1.85, 2.3.1.86
   D-3-Hydroxyhexanoyl-[acp] ⇌ H2O + (2E)-Hexenoyl-[acp]  (cytosol)
   Genes: SGB_021__k141_27401_2 or SGB_021__k141_35633_4
   KEGG R04954; MetaNetX MNXR94887

12. (3R)-3-Hydroxypalmitoyl-[acyl-carrier-protein] hydro-lyase, EC 2.3.1.85, 2.3.1.86
   R-3-hydroxypalmitoyl-acyl-carrierprotein- ⇌ H2O + (2E)-Hexadecenoyl-[acp]  (cytosol)
   Genes: SGB_021__k141_27401_2 or SGB_021__k141_35633_4
   KEGG R04544; MetaNetX MNXR94881

13. (3R)-3-Hydroxybutanoyl-[acyl-carrier-protein] hydro-lyase, EC 2.3.1.85, 2.3.1.86
   (R)-3-Hydroxyoctanoyl-[acyl-carrier protein] → H2O + (2E)-Octenoyl-[acp]  (cytosol)
   Genes: SGB_021__k141_27401_2 or SGB_021__k141_35633_4
   KEGG R04537; MetaNetX MNXR94888

14. (3R)-3-Hydroxypalmitoyl-[acyl-carrier-protein] hydro-lyase, EC 2.3.1.85, 2.3.1.86
   HMA ⇌ H2O + (2E)-Tetradecenoyl-[acp]  (cytosol)
   Genes: SGB_021__k141_27401_2 or SGB_021__k141_35633_4
   KEGG R04568; MetaNetX MNXR94879

15. (3R)-3-Hydroxypalmitoyl-[acyl-carrier-protein]:NADP+ oxidoreductase, EC 2.3.1.85, 2.3.1.86
   NADP + R-3-hydroxypalmitoyl-acyl-carrierprotein- ⇌ H+ + NADPH + 3-oxohexadecanoyl-acp  (cytosol)
   Genes: SGB_021__k141_27401_2 or SGB_021__k141_35633_4
   KEGG R04543; MetaNetX MNXR94946

16. (3R)-3-Hydroxyhexanoyl-[acyl-carrier-protein]:NADP+ oxidoreductase, EC 2.3.1.85, 2.3.1.86
   NADP + D-3-Hydroxyhexanoyl-[acp] ⇌ H+ + NADPH + 3-Oxohexanoyl-[acp]  (cytosol)
   Genes: SGB_021__k141_27401_2 or SGB_021__k141_35633_4
   KEGG R04953; MetaNetX MNXR94952

17. (3R)-3-Hydroxybutanoyl-[acyl-carrier protein]:NADP+ oxidoreductase, EC 2.3.1.85, 2.3.1.86
   NADP + (R)-3-Hydroxybutanoyl-[acyl-carrier protein] ⇌ H+ + NADPH + Acetoacetyl-ACP  (cytosol)
   Genes: SGB_021__k141_27401_2 or SGB_021__k141_35633_4
   KEGG R04533; MetaNetX MNXR94951

18. (3R)-3-Hydroxydodecanoyl-[acyl-carrier-protein]:NADP+ oxidoreductase, EC 2.3.1.85, 2.3.1.86
   NADP + D-3-Hydroxydodecanoyl-[acp] ⇌ H+ + NADPH + 3-oxododecanoyl-acp  (cytosol)
   Genes: SGB_021__k141_27401_2 or SGB_021__k141_35633_4
   KEGG R04964; MetaNetX MNXR94942

19. (3R)-3-Hydroxyoctanoyl-[acyl-carrier-protein]:NADP+ oxidoreductase, EC 2.3.1.85, 2.3.1.86
   NADP + (R)-3-Hydroxyoctanoyl-[acyl-carrier protein] ⇌ H+ + NADPH + 3-oxooctanoyl-acp  (cytosol)
   Genes: SGB_021__k141_27401_2 or SGB_021__k141_35633_4
   KEGG R04536; MetaNetX MNXR94953

20. (3R)-3-Hydroxytetradecanoyl-[acyl-carrier-protein]:NADP+ oxidoreductase, EC 2.3.1.85, 2.3.1.86
   NADP + HMA ⇌ H+ + NADPH + 3-oxotetradecanoyl-acp  (cytosol)
   Genes: SGB_021__k141_27401_2 or SGB_021__k141_35633_4
   KEGG R04566; MetaNetX MNXR94944

21. Octanoyl-[acyl-carrier protein]:malonyl-[acyl-carrier-protein] C-acyltransferase (decarboxylating), EC 2.3.1.179, 2.3.1.41
   H+ + Octanoyl-ACP + Malonyl-acyl-carrierprotein- → CO2 + 3-oxodecanoyl-acp + ACP  (cytosol)
   Genes: SGB_021__k141_23862_4 or SGB_021__k141_27401_2 or SGB_021__k141_27481_9 or SGB_021__k141_35633_4 or SGB_021__k141_41678_6 or SGB_021__k141_43557_2 or SGB_021__k141_55030_17
   KEGG R04960; MetaNetX MNXR109251

22. (3R)-3-Hydroxydecanoyl-[acyl-carrier-protein]:NADP+ oxidoreductase, EC 2.3.1.85, 2.3.1.86
   H+ + NADPH + 3-oxodecanoyl-acp → NADP + (R)-3-Hydroxydecanoyl-[acyl-carrier protein]  (cytosol)
   Genes: SGB_021__k141_27401_2 or SGB_021__k141_35633_4
   KEGG R04534; MetaNetX MNXR94941

23. (3R)-3-Hydroxybutanoyl-[acyl-carrier-protein] hydro-lyase, EC 2.3.1.85, 2.3.1.86
   (R)-3-Hydroxydecanoyl-[acyl-carrier protein] ⇌ H2O + (2E)-Decenoyl-[acp]  (cytosol)
   Genes: SGB_021__k141_27401_2 or SGB_021__k141_35633_4
   KEGG R04535; MetaNetX MNXR94876

24. Tetradecanoyl-[acyl-carrier protein]:malonyl-[acyl-carrier-protein] C-acyltransferase (decarboxylating), EC 2.3.1.179, 2.3.1.41
   H+ + Myristoyl-ACP + Malonyl-acyl-carrierprotein- → CO2 + 3-oxohexadecanoyl-acp + ACP  (cytosol)
   Genes: SGB_021__k141_23862_4 or SGB_021__k141_27401_2 or SGB_021__k141_27481_9 or SGB_021__k141_35633_4 or SGB_021__k141_41678_6 or SGB_021__k141_43557_2 or SGB_021__k141_55030_17
   KEGG R04968; MetaNetX MNXR109257

25. dodecanoyl-[acyl-carrier-protein]:malonyl-[acyl-carrier-protein] C-acyltransferase (decarboxylating), EC 2.3.1.179, 2.3.1.41
   H+ + Dodecanoyl-ACP + Malonyl-acyl-carrierprotein- → CO2 + 3-oxotetradecanoyl-acp + ACP  (cytosol)
   Genes: SGB_021__k141_23862_4 or SGB_021__k141_27401_2 or SGB_021__k141_27481_9 or SGB_021__k141_35633_4 or SGB_021__k141_41678_6 or SGB_021__k141_43557_2 or SGB_021__k141_55030_17
   KEGG R04726; MetaNetX MNXR109082

26. butyryl-[acyl-carrier protein]:malonyl-[acyl-carrier-protein] C-acyltransferase (decarboxylating), EC 2.3.1.179, 2.3.1.41
   H+ + Butyryl-ACP + Malonyl-acyl-carrierprotein- → CO2 + 3-Oxohexanoyl-[acp] + ACP  (cytosol)
   Genes: SGB_021__k141_23862_4 or SGB_021__k141_27401_2 or SGB_021__k141_27481_9 or SGB_021__k141_35633_4 or SGB_021__k141_41678_6 or SGB_021__k141_43557_2 or SGB_021__k141_55030_17
   KEGG R04952; MetaNetX MNXR109245

27. Acyl-[acyl-carrier-protein]:malonyl-[acyl-carrier-protein] C-acyltransferase (decarboxylating), EC 2.3.1.179, 2.3.1.41
   H+ + Malonyl-acyl-carrierprotein- + Acetyl-ACP → CO2 + Acetoacetyl-ACP + ACP  (cytosol)
   Genes: SGB_021__k141_23862_4 or SGB_021__k141_27401_2 or SGB_021__k141_27481_9 or SGB_021__k141_35633_4 or SGB_021__k141_41678_6 or SGB_021__k141_43557_2 or SGB_021__k141_55030_17
   KEGG R04355; MetaNetX MNXR100912

28. Decanoyl-[acyl-carrier protein]:malonyl-[acyl-carrier-protein] C-acyltransferase (decarboxylating), EC 2.3.1.179, 2.3.1.41
   H+ + Decanoyl-ACP + Malonyl-acyl-carrierprotein- → CO2 + 3-oxododecanoyl-acp + ACP  (cytosol)
   Genes: SGB_021__k141_23862_4 or SGB_021__k141_27401_2 or SGB_021__k141_27481_9 or SGB_021__k141_35633_4 or SGB_021__k141_41678_6 or SGB_021__k141_43557_2 or SGB_021__k141_55030_17
   KEGG R04963; MetaNetX MNXR109254

29. hexanoyl-[acyl-carrier protein]:malonyl-[acyl-carrier-protein] C-acyltransferase (decarboxylating), EC 2.3.1.179, 2.3.1.41
   H+ + Hexanoyl-ACP + Malonyl-acyl-carrierprotein- → CO2 + 3-oxooctanoyl-acp + ACP  (cytosol)
   Genes: SGB_021__k141_23862_4 or SGB_021__k141_27401_2 or SGB_021__k141_27481_9 or SGB_021__k141_35633_4 or SGB_021__k141_41678_6 or SGB_021__k141_43557_2 or SGB_021__k141_55030_17
   KEGG R04957; MetaNetX MNXR109248

30. 4-methyl-3-oxo-hexanoyl-ACP:NADP+ oxidoreductase, EC 1.1.1.100
   H+ + NADPH + 4-methyl-3-oxo-hexanoyl-ACP ⇌ NADP + 4-methyl-3-hydroxy-hexanoyl-ACP  (cytosol)

31. 6-methyl-3-oxo-octanoyl-ACP:NADP+ oxidoreductase, EC 1.1.1.100
   H+ + NADPH + 6-methyl-3-oxo-octanoyl-ACP ⇌ NADP + 6-methyl-3-hydroxy-octanoyl-ACP  (cytosol)

32. 8-methyl-3-oxo-decanoyl-ACP:NADP+ oxidoreductase, EC 1.1.1.100
   H+ + NADPH + 8-methyl-3-oxo-decanoyl-ACP ⇌ NADP + 8-methyl-3-hydroxy-decanoyl-ACP  (cytosol)

33. 10-methyl-3-oxo-dodecanoyl-ACP:NADP+ oxidoreductase, EC 1.1.1.100
   H+ + NADPH + 10-methyl-3-oxo-dodecanoyl-ACP ⇌ NADP + 10-methyl-3-hydroxy-dodecanoyl-ACP  (cytosol)

34. 12-methyl-3-oxo-tetra-decanoyl-ACP:NADP+ oxidoreductase, EC 1.1.1.100
   H+ + NADPH + 12-methyl-3-oxo-tetra-decanoyl-ACP ⇌ NADP + 12-methyl-3-hydroxy-tetra-decanoyl-ACP  (cytosol)

35. 14-methyl-3-oxo-hexa-decanoyl-ACP:NADP+ oxidoreductase, EC 1.1.1.100
   H+ + NADPH + 14-methyl-3-oxo-hexa-decanoyl-ACP ⇌ NADP + 14-methyl-3-hydroxy-hexa-decanoyl-ACP  (cytosol)

36. 5-methyl-3-oxo-hexanoyl-ACP:NADP+ oxidoreductase, EC 1.1.1.100
   H+ + NADPH + 5-methyl-3-oxo-hexanoyl-ACP ⇌ NADP + 5-methyl-3-hydroxy-hexanoyl-ACP  (cytosol)

37. 7-methyl-3-oxo-octanoyl-ACP:NADP+ oxidoreductase, EC 1.1.1.100
   H+ + NADPH + 7-methyl-3-oxo-octanoyl-ACP ⇌ NADP + 7-methyl-3-hydroxy-octanoyl-ACP  (cytosol)

38. 9-methyl-3-oxo-decanoyl-ACP:NADP+ oxidoreductase, EC 1.1.1.100
   H+ + NADPH + 9-methyl-3-oxo-decanoyl-ACP ⇌ NADP + 9-methyl-3-hydroxy-decanoyl-ACP  (cytosol)

39. 11-methyl-3-oxo-dodecanoyl-ACP:NADP+ oxidoreductase, EC 1.1.1.100
   H+ + NADPH + 11-methyl-3-oxo-dodecanoyl-ACP ⇌ NADP + 11-methyl-3-hydroxy-dodecanoyl-ACP  (cytosol)

40. 13-methyl-3-oxo-tetra-decanoyl-ACP:NADP+ oxidoreductase, EC 1.1.1.100
   H+ + NADPH + 13-methyl-3-oxo-tetra-decanoyl-ACP ⇌ NADP + 13-methyl-3-hydroxy-tetra-decanoyl-ACP  (cytosol)

41. 15-methyl-3-oxo-hexa-decanoyl-ACP:NADP+ oxidoreductase, EC 1.1.1.100
   H+ + NADPH + 15-methyl-3-oxo-hexa-decanoyl-ACP ⇌ NADP + 15-methyl-3-hydroxy-hexa-decanoyl-ACP  (cytosol)

42. 4-methyl-3-oxo-pentanoyl-ACP:NADP+ oxidoreductase, EC 1.1.1.100
   H+ + NADPH + 4-methyl-3-oxo-pentanoyl-ACP ⇌ NADP + 4-methyl-3-hydroxy-pentanoyl-ACP  (cytosol)

43. 6-methyl-3-oxo-heptanoyl-ACP:NADP+ oxidoreductase, EC 1.1.1.100
   H+ + NADPH + 6-methyl-3-oxo-heptanoyl-ACP ⇌ NADP + 6-methyl-3-hydroxy-heptanoyl-ACP  (cytosol)

44. 8-methyl-3-oxo-nonanoyl-ACP:NADP+ oxidoreductase, EC 1.1.1.100
   H+ + NADPH + 8-methyl-3-oxo-nonanoyl-ACP ⇌ NADP + 8-methyl-3-hydroxy-nonanoyl-ACP  (cytosol)

45. 10-methyl-3-oxo-undecanoyl-ACP:NADP+ oxidoreductase, EC 1.1.1.100
   H+ + NADPH + 10-methyl-3-oxo-undecanoyl-ACP ⇌ NADP + 10-methyl-3-hydroxy-undecanoyl-ACP  (cytosol)

46. 12-methyl-3-oxo-tridecanoyl-ACP:NADP+ oxidoreductase, EC 1.1.1.100
   H+ + NADPH + 12-methyl-3-oxo-tridecanoyl-ACP ⇌ NADP + 12-methyl-3-hydroxy-tridecanoyl-ACP  (cytosol)

47. 14-methyl-3-oxo-pentadecanoyl-ACP:NADP+ oxidoreductase, EC 1.1.1.100
   H+ + NADPH + 14-methyl-3-oxo-pentadecanoyl-ACP ⇌ NADP + 14-methyl-3-hydroxy-pentadecanoyl-ACP  (cytosol)

48. 3-Hydroxyoctodecanoyl-ACP:NADP+ oxidoreductase, EC 1.1.1.100
   H+ + NADPH + 3-Oxooctodecanoyl-ACP ⇌ NADP + 3-Hydroxyoctodecanoyl-ACP  (cytosol)

49. Dodecanoyl-[acyl-carrier-protein] hydrolase, EC 3.1.2.21
   H2O + Dodecanoyl-ACP → H+ + ACP + ddca  (cytosol)
   Genes: SGB_021__k141_18055_18 or SGB_021__k141_29834_11
   KEGG R04014; MetaNetX MNXR108591

50. acyl-coenzyme A ligase, EC 6.2.1.2, 6.2.1.3
   ATP + CoA + ddca → PPi + H+ + AMP + Lauroyl-CoA  (cytosol)
   MetaNetX MNXR120051

51. (3R)-3-Hydroxypalmitoyl-[acyl-carrier protein] hydro-lyase, EC 4.2.1.59
   R-3-hydroxypalmitoyl-acyl-carrierprotein- ⇌ H2O + 2-Hexadecenoyl-[acyl-carrier protein]  (cytosol)

52. 3-oxoacyl-[acyl-carrier-protein] synthase (n-C12:1), EC 2.3.1.179, 2.3.1.41
   H+ + Malonyl-acyl-carrierprotein- + cis-dec-3-enoyl-[acyl-carrier protein] → CO2 + ACP + 3-oxo-cis-dodec-5-enoyl-[acyl-carrier protein]  (cytosol)
   Genes: SGB_021__k141_23862_4 or SGB_021__k141_27481_9 or SGB_021__k141_41678_6 or SGB_021__k141_55030_17

53. 3-oxoacyl-[acyl-carrier-protein] reductase (n-C12:1), EC 1.1.1.100
   H+ + NADPH + 3-oxo-cis-dodec-5-enoyl-[acyl-carrier protein] ⇌ NADP + (R)-3-hydroxy-cis-dodec-5-enoyl-[acyl-carrier protein]  (cytosol)

54. 3-hydroxyacyl-[acyl-carrier-protein] dehydratase (n-C12:1), EC 4.2.1.59
   (R)-3-hydroxy-cis-dodec-5-enoyl-[acyl-carrier protein] → H2O + trans-3-cis-5-dodecenoyl-[acyl-carrier protein]  (cytosol)

55. 3-oxoacyl-[acyl-carrier-protein] synthase (n-C14:1), EC 2.3.1.179, 2.3.1.41
   H+ + Malonyl-acyl-carrierprotein- + cis-dodec-5-enoyl-[acyl-carrier protein] → CO2 + ACP + 3-oxo-cis-myristol-7-eoyl-[acyl-carrier protein]  (cytosol)
   Genes: SGB_021__k141_23862_4 or SGB_021__k141_27481_9 or SGB_021__k141_41678_6 or SGB_021__k141_55030_17

56. 3-oxoacyl-[acyl-carrier-protein] reductase (n-C14:1), EC 1.1.1.100
   H+ + NADPH + 3-oxo-cis-myristol-7-eoyl-[acyl-carrier protein] ⇌ NADP + (R)-3-hydroxy-cis-myristol-7-eoyl-[acyl-carrier protein]  (cytosol)

57. 3-hydroxyacyl-[acyl-carrier-protein] dehydratase (n-C14:1), EC 4.2.1.59
   (R)-3-hydroxy-cis-myristol-7-eoyl-[acyl-carrier protein] → H2O + trans-3-cis-7-myristoleoyl-[acyl-carrier protein]  (cytosol)

58. 3-oxoacyl-[acyl-carrier-protein] synthase (n-C16:1), EC 2.3.1.179, 2.3.1.41
   H+ + Malonyl-acyl-carrierprotein- + Tetradecenoyl-ACP → CO2 + ACP + 3-oxo-cis-palm-9-eoyl-[acyl-carrier protein]  (cytosol)
   Genes: SGB_021__k141_23862_4 or SGB_021__k141_27481_9 or SGB_021__k141_41678_6 or SGB_021__k141_55030_17

59. 3-oxoacyl-[acyl-carrier-protein] reductase (n-C16:1), EC 1.1.1.100
   H+ + NADPH + 3-oxo-cis-palm-9-eoyl-[acyl-carrier protein] ⇌ NADP + (R)-3-hydroxy-cis-palm-9-eoyl-[acyl-carrier protein]  (cytosol)

60. 3-hydroxyacyl-[acyl-carrier-protein] dehydratase (n-C16:1), EC 4.2.1.59
   (R)-3-hydroxy-cis-palm-9-eoyl-[acyl-carrier protein] → H2O + trans-3-cis-9-palmitoleoyl-[acyl-carrier protein]  (cytosol)

61. 3-oxoacyl-[acyl-carrier-protein] synthase (n-C18:0), EC 2.3.1.179, 2.3.1.41
   H+ + Malonyl-acyl-carrierprotein- + Palmitoyl-ACP → CO2 + ACP + 3-Oxooctadecanoyl-[acyl-carrier protein]  (cytosol)
   Genes: SGB_021__k141_23862_4 or SGB_021__k141_27481_9 or SGB_021__k141_41678_6 or SGB_021__k141_55030_17

62. 3-oxoacyl-[acyl-carrier-protein] reductase (n-C18:0), EC 1.1.1.100
   H+ + NADPH + 3-Oxooctadecanoyl-[acyl-carrier protein] ⇌ NADP + R-3-Hydroxyoctadecanoyl-acyl-carrierprotein-  (cytosol)

63. 3-hydroxyacyl-[acyl-carrier-protein] dehydratase (n-C18:0), EC 4.2.1.59
   R-3-Hydroxyoctadecanoyl-acyl-carrierprotein- → H2O + trans-octadec-2-enoyl-[acyl-carrier protein]  (cytosol)
   KEGG R07764; MetaNetX MNXR94883

64. 3-oxoacyl-[acyl-carrier-protein] synthase (n-C18:1), EC 2.3.1.179, 2.3.1.41
   H+ + Malonyl-acyl-carrierprotein- + Hexadecenoyl-ACP → CO2 + ACP + 3-oxo-cis-vacc-11-enoyl-[acyl-carrier protein]  (cytosol)
   Genes: SGB_021__k141_23862_4 or SGB_021__k141_27481_9 or SGB_021__k141_41678_6 or SGB_021__k141_55030_17

65. 3-oxoacyl-[acyl-carrier-protein] reductase (n-C18:1), EC 1.1.1.100
   H+ + NADPH + 3-oxo-cis-vacc-11-enoyl-[acyl-carrier protein] ⇌ NADP + (R)-3-hydroxy-cis-vacc-11-enoyl-[acyl-carrier protein]  (cytosol)

66. 3-hydroxyacyl-[acyl-carrier-protein] dehydratase (n-C18:1), EC 4.2.1.59
   (R)-3-hydroxy-cis-vacc-11-enoyl-[acyl-carrier protein] → H2O + trans-3-cis-11-vacceoyl-[acyl-carrier protein]  (cytosol)

67. fatty-acyl-ACP hydrolase, EC 3.1.2.14
   H2O + Decanoyl-ACP → H+ + ACP + Decanoate  (cytosol)
   KEGG R08158; MetaNetX MNXR111735

68. fatty-acid--CoA ligase (decanoate), peroxisomal, EC 6.2.1.2, 6.2.1.3
   ATP + CoA + Decanoate → PPi + H+ + AMP + Decanoyl-CoA  (cytosol)
   MetaNetX MNXR118203

69. fatty-acyl-ACP hydrolase, EC 3.1.2.14
   H2O + Myristoyl-ACP → H+ + ACP + Myristic acid  (cytosol)
   KEGG R08159; MetaNetX MNXR111736

70. acyl-coenzyme A ligase, EC 6.2.1.2, 6.2.1.3
   ATP + CoA + Myristic acid → PPi + H+ + AMP + Myristoyl-CoA  (cytosol)

71. fatty-acyl-ACP hydrolase, EC 3.1.2.14
   H2O + Octanoyl-ACP → H+ + ACP + octanoate  (cytosol)
   KEGG R08157; MetaNetX MNXR111734

72. octanoyl-CoA ligase, EC 6.2.1.2, 6.2.1.3
   ATP + CoA + octanoate → PPi + H+ + AMP + Octanoyl-CoA  (cytosol)
   MetaNetX MNXR99205

73. fatty-acid-CoA ligase (decanoate transport via vectoral Co-A coupling), EC 6.2.1.2, 6.2.1.3
   ATP [cytosol] + CoA [cytosol] + H+ [extracellular space] + Decanoate [extracellular space] → PPi [cytosol] + 2 H+ [cytosol] + AMP [cytosol] + Decanoyl-CoA [cytosol]

74. fatty-acid-CoA ligase (dodecanoate transport via vectoral Co-A coupling), EC 6.2.1.2, 6.2.1.3
   ATP [cytosol] + CoA [cytosol] + H+ [extracellular space] + ddca [extracellular space] → PPi [cytosol] + 2 H+ [cytosol] + AMP [cytosol] + Lauroyl-CoA [cytosol]

75. fatty-acid-CoA ligase (tetradecanoate transport via vectoral Co-A coupling), EC 6.2.1.2, 6.2.1.3
   ATP [cytosol] + CoA [cytosol] + H+ [extracellular space] + Myristic acid [extracellular space] → PPi [cytosol] + 2 H+ [cytosol] + AMP [cytosol] + Myristoyl-CoA [cytosol]

76. fatty-acid-CoA ligase (tetradecenoate transport via vectoral Co-A coupling), EC 6.2.1.2, 6.2.1.3
   ATP [cytosol] + CoA [cytosol] + H+ [extracellular space] + tetradecenoate [extracellular space] → PPi [cytosol] + H+ [cytosol] + AMP [cytosol] + Tetradecenoyl-CoA [cytosol]

77. fatty-acid-CoA ligase (hexadecanoate transport via vectoral Co-A coupling), EC 6.2.1.2, 6.2.1.3
   ATP [cytosol] + CoA [cytosol] + H+ [extracellular space] + Palmitate [extracellular space] → PPi [cytosol] + 2 H+ [cytosol] + AMP [cytosol] + Palmitoyl-CoA [cytosol]

78. fatty-acid-CoA ligase (hexadecenoate transport via vectoral Co-A coupling), EC 6.2.1.2, 6.2.1.3
   ATP [cytosol] + CoA [cytosol] + H+ [extracellular space] + hexadecenoate [extracellular space] → PPi [cytosol] + H+ [cytosol] + AMP [cytosol] + Hexadecenoyl-CoA [cytosol]

79. fatty-acid-CoA ligase (octadecanoate transport via vectoral Co-A coupling), EC 6.2.1.2, 6.2.1.3
   ATP [cytosol] + CoA [cytosol] + H+ [extracellular space] + ocdca [extracellular space] → PPi [cytosol] + 2 H+ [cytosol] + AMP [cytosol] + strcoa [cytosol]

80. fatty-acid-CoA ligase (octadecenoate transport via vectoral Co-A coupling), EC 6.2.1.2, 6.2.1.3
   ATP [cytosol] + CoA [cytosol] + H+ [extracellular space] + octadecenoate [extracellular space] → PPi [cytosol] + H+ [cytosol] + AMP [cytosol] + Octadecenoyl-CoA [cytosol]

81. fatty-acid-CoA ligase (hexanoate transport via vectoral Co-A coupling), EC 6.2.1.2, 6.2.1.3
   ATP [cytosol] + CoA [cytosol] + H+ [extracellular space] + Hexanoate [extracellular space] → PPi [cytosol] + 2 H+ [cytosol] + AMP [cytosol] + Hexanoyl-CoA [cytosol]

82. fatty-acid-CoA ligase (octanoate transport via vectoral Co-A coupling), EC 6.2.1.2, 6.2.1.3
   ATP [cytosol] + CoA [cytosol] + H+ [extracellular space] + octanoate [extracellular space] → PPi [cytosol] + 2 H+ [cytosol] + AMP [cytosol] + Octanoyl-CoA [cytosol]

83. fatty-acid--CoA ligase (octadecynoate), EC 6.2.1.2, 6.2.1.3
   ATP + CoA + octadecynoate → PPi + AMP + Octadecynoyl-CoA  (cytosol)

84. fatty-acyl-ACP hydrolase, EC 3.1.2.14
   H2O + Octadecanoyl-ACP → H+ + ACP + ocdca  (cytosol)

85. acyl-coenzyme A ligase, EC 6.2.1.2, 6.2.1.3
   ATP + CoA + ocdca → PPi + H+ + AMP + strcoa  (cytosol)
   MetaNetX MNXR99164

86. fatty-acid--CoA ligase (Iso-C16:1), EC 6.2.1.2, 6.2.1.3
   ATP + CoA + Fatty acid (Iso-C16:1) ⇌ PPi + H+ + AMP + Iso-C16:1 CoA  (cytosol)

87. fatty-acid--CoA ligase (anteiso-C17:1), EC 6.2.1.2, 6.2.1.3
   ATP + CoA + Fatty acid (Anteiso-C17:1) ⇌ PPi + H+ + AMP + Anteiso-C17:1 CoA  (cytosol)

88. fatty-acid--CoA ligase (Iso-C17:1), EC 6.2.1.2, 6.2.1.3
   ATP + CoA + Fatty acid (Iso-C17:1) ⇌ PPi + H+ + AMP + Iso-C17:1 CoA  (cytosol)

89. fatty-acid--CoA ligase (Iso-C14:0), EC 6.2.1.2, 6.2.1.3
   ATP + CoA + fa1 → PPi + AMP + Iso-C14:0 CoA  (cytosol)

90. fatty-acid--CoA ligase (anteiso-C15:0), EC 6.2.1.2, 6.2.1.3
   ATP + CoA + fa4 → PPi + AMP + Anteiso-C15:0 CoA  (cytosol)

91. fatty-acid--CoA ligase (Iso-C15:0), EC 6.2.1.2, 6.2.1.3
   ATP + CoA + fa3 → PPi + AMP + Iso-C15:0 CoA  (cytosol)

92. fatty-acid--CoA ligase (Iso-C16:0), EC 6.2.1.2, 6.2.1.3
   ATP + CoA + fa6 → PPi + AMP + Iso-C16:0 CoA  (cytosol)

93. fatty-acid--CoA ligase (Iso-C17:0), EC 6.2.1.2, 6.2.1.3
   ATP + CoA + fa11 → PPi + AMP + Iso-C17:0 CoA  (cytosol)

94. acyl coa transferase (c18:1(c9)), EC 6.2.1.2, 6.2.1.3
   ATP + CoA + Oleate → PPi + H+ + AMP + cis-octadec-9-enoyl-coa  (cytosol)
   MetaNetX MNXR122919

95. b-ketoacyl synthetase (Iso-C14:0), EC 2.3.1.179, 2.3.1.41
   12 H+ + 8 NADPH + 4 Malonyl-acyl-carrierprotein- + Iso-C6:0 ACP → 4 H2O + 4 CO2 + 8 NADP + 4 ACP + Iso-C14:0 ACP  (cytosol)
   Genes: SGB_021__k141_23862_4 or SGB_021__k141_27481_9 or SGB_021__k141_41678_6 or SGB_021__k141_55030_17

96. b-ketoacyl synthetase (Iso-C15:0), EC 2.3.1.179, 2.3.1.41
   12 H+ + 8 NADPH + 4 Malonyl-acyl-carrierprotein- + Iso-C7:0 ACP → 4 H2O + 4 CO2 + 8 NADP + 4 ACP + iso-C15:0 ACP  (cytosol)
   Genes: SGB_021__k141_23862_4 or SGB_021__k141_27481_9 or SGB_021__k141_41678_6 or SGB_021__k141_55030_17

97. b-ketoacyl synthetase (C15:0), EC 2.3.1.179, 2.3.1.41
   15 H+ + 10 NADPH + 5 Malonyl-acyl-carrierprotein- + Fatty Acid (n-C5:0 ACP) → 5 H2O + 5 CO2 + 10 NADP + 5 ACP + pentadecanoyl-ACP (n-C15:0ACP)  (cytosol)
   Genes: SGB_021__k141_23862_4 or SGB_021__k141_27481_9 or SGB_021__k141_41678_6 or SGB_021__k141_55030_17

98. b-ketoacyl synthetase (Iso-C16:0), EC 2.3.1.179, 2.3.1.41
   15 H+ + 10 NADPH + 5 Malonyl-acyl-carrierprotein- + Iso-C6:0 ACP → 5 H2O + 5 CO2 + 10 NADP + 5 ACP + Iso-C16:0 ACP  (cytosol)
   Genes: SGB_021__k141_23862_4 or SGB_021__k141_27481_9 or SGB_021__k141_41678_6 or SGB_021__k141_55030_17

99. b-ketoacyl synthetase (C17:0), EC 2.3.1.179, 2.3.1.41
   18 H+ + 12 NADPH + 6 Malonyl-acyl-carrierprotein- + Fatty Acid (n-C5:0 ACP) → 6 H2O + 6 CO2 + 12 NADP + 6 ACP + heptadecanoyl-ACP (n-C17:0ACP)  (cytosol)
   Genes: SGB_021__k141_23862_4 or SGB_021__k141_27481_9 or SGB_021__k141_41678_6 or SGB_021__k141_55030_17

100. RXN-9548, EC 3.1.2.14
   H2O + Stearoyl-[acyl-carrier protein] → H+ + ACP + ocdca  (cytosol)

Genes: SGB_021__k141_27401_2, SGB_021__k141_35633_4, SGB_021__k141_23862_4, SGB_021__k141_27481_9, SGB_021__k141_41678_6, SGB_021__k141_43557_2, SGB_021__k141_55030_17, SGB_021__k141_18055_18, SGB_021__k141_29834_11